AGORA2 Bifidobacterium dentium JCM 1195 DSM 20436: Cell wall biosynthesis
Organism: Bifidobacterium dentium JCM 1195 DSM 20436
49 reactions and 17 genes.

1. CDP-glycerol polyglycerophosphate glycerophosphotransferase
   N-Acetyl-beta-D-mannosaminyl-1,4-N-acetyl-D- glucosaminyldiphosphoundecaprenol + 45 CDPglycerol <-> 45 CMP + 45 H+ + Prenol-45n teichoic acid  (cytosol)
   MetaNetX MNXR28650

2. D-alanine-polyphosphoribitol ligase
   45 D-alanine + 45 ATP + Prenol-45n teichoic acid -> 45 AMP + 45 H2O + 45 Diphosphate + Prenol-45n teichoic acid-alanine substituted  (cytosol)
   MetaNetX MNXR28649

3. Teichoic acid D-alanine substituted export
   Peptidoglycan polymer (n-1 subunits) + Prenol-45n teichoic acid-alanine substituted <-> glycerol teichoic acid (n=45), linked, D-ala substituted + Undecaprenyl phosphate  (cytosol)
   Genes: (BBDE_RS06970 or BBDE_RS09770) and unknown gene
   MetaNetX MNXR28654

4. UDP-N-acetylglucosamine:undecaprenylphosphate N-acetylglucosamine -1-phosphate transferase, EC 2.7.8.33
   UDP-N-acetyl-alpha-D-glucosamine(2-) + Undecaprenyl phosphate -> UMP + Undecaprenyl diphospho N-acetyl-glucosamine  (cytosol)
   Genes: BBDE_RS02985
   MetaNetX MNXR81467

5. Minor teichoic acid synthesis (n=30)
   H2O + 30 UDP-N-acetyl-D-galactosamine(2-) + 30 UDPglucose <-> minor teichoic acid (acetylgalactosamine glucose phosphate, n=30) + 30 UDP + 30 UMP  (cytosol)
   MetaNetX MNXR84311

6. teichuronic acid n=45 unlinked GalNAc-GlcA repeated
   45 UDP-N-acetyl-D-galactosamine(2-) + 45 UDP-D-glucuronate <-> 45 H+ + teichuronic acid (GlcA + GalNac, 45 repeating unit) + 45 UDP + 45 UMP  (cytosol)
   Genes: unknown genes and BBDE_RS09705 and unknown gene
   MetaNetX MNXR67395

7. phospho-N-acetylmuramoyl-pentapeptide-transferase (gamma-glutamate), EC 2.7.8.13
   UDP-N-acetylmuramoyl-L-alanyl-gamma-D-glutamyl-L-lysyl-D-alanyl-D-alanine + Undecaprenyl phosphate -> Undecaprenyl-diphospho-N-acetylmuramoyl-L-alanyl-gamma-D-glutamyl-L-lysyl-D-alanyl-D-alanine + UMP  (cytosol)
   Genes: mraY
   MetaNetX MNXR55822

8. UDP-N-acetylglucosamine-N-acetylmuramyl-(pentapeptide)pyrophosphoryl-undecaprenol N-acetylglucosamine transferase, EC 2.4.1.227
   Undecaprenyl-diphospho-N-acetylmuramoyl-L-alanyl-gamma-D-glutamyl-L-lysyl-D-alanyl-D-alanine + UDP-N-acetyl-alpha-D-glucosamine(2-) -> H+ + Undecaprenyl-diphospho-N-acetylmuramoyl-(N-acetylglucosamine)-L-alanyl-gamma-D-glutamyl-L-lysyl-D-alanyl-D-alanine + UDP  (cytosol)
   Genes: BBDE_RS07420
   MetaNetX MNXR55984

9. glutamine synthetase (uaaGgla), EC 6.3.1.2
   ATP + Ammonium + Undecaprenyl-diphospho-N-acetylmuramoyl-(N-acetylglucosamine)-L-alanyl-gamma-D-glutamyl-L-lysyl-D-alanyl-D-alanine -> ADP + H+ + phosphate + Undecaprenyl-diphospho-N-acetylmuramoyl-(N-acetylglucosamine)-L-alanyl-D-isoglutaminyl-L-lysyl-D-alanyl-D-alanine  (cytosol)
   Genes: glnA or glnA
   MetaNetX MNXR83020

10. phospho-N-acetylmuramoyl-pentapeptide-transferase (meso-2,6-diaminopimelate), EC 2.7.8.13
   Undecaprenyl phosphate + UDP-N-acetylmuramoyl-L-alanyl-D-glutamyl-meso-2,6-diaminopimeloyl-D-alanyl-D-alanine -> Undecaprenyl-diphospho-N-acetylmuramoyl-L-alanyl-D-glutamyl-meso-2,6-diaminopimeloyl-D-alanyl-D-alanine + UMP  (cytosol)
   Genes: mraY
   MetaNetX MNXR4101

11. UDP-N-acetylglucosamine-N-acetylmuramyl-(pentapeptide)pyrophosphoryl-undecaprenol N-acetylglucosamine transferase, EC 2.4.1.227
   UDP-N-acetyl-alpha-D-glucosamine(2-) + Undecaprenyl-diphospho-N-acetylmuramoyl-L-alanyl-D-glutamyl-meso-2,6-diaminopimeloyl-D-alanyl-D-alanine -> H+ + Undecaprenyl-diphospho-N-acetylmuramoyl-(N-acetylglucosamine)-L-ala-D-glu-meso-2,6-diaminopimeloyl-D-ala-D-ala + UDP  (cytosol)
   Genes: BBDE_RS07420
   MetaNetX MNXR55985

12. glutamine synthetase (uaagmda), EC 6.3.1.2
   ATP + Ammonium + Undecaprenyl-diphospho-N-acetylmuramoyl-(N-acetylglucosamine)-L-ala-D-glu-meso-2,6-diaminopimeloyl-D-ala-D-ala -> ADP + H+ + phosphate + Undecaprenyl-diphospho-N-acetylmuramoyl-(N-acetylglucosamine)-L-alanyl-D-glutaminyl-meso-2,6-diaminopimeloyl-D-alanyl-D-alanine  (cytosol)
   Genes: glnA or glnA
   MetaNetX MNXR83021

13. Peptidoglycan subunit synthesis
   Peptidoglycan polymer (n-1 subunits) + H+ + Undecaprenyl-diphospho-N-acetylmuramoyl-(N-acetylglucosamine)-L-ala-D-glu-meso-2,6-diaminopimeloyl-D-ala-D-ala -> Peptidoglycan polymer (n subunits) + CO2 + Undecaprenyl diphosphate  (cytosol)
   Genes: BBDE_RS01175 or BBDE_RS08660
   MetaNetX MNXR67415

14. undecaprenyl-diphosphatase, EC 3.6.1.27
   H2O + Undecaprenyl diphosphate -> H+ + phosphate + Undecaprenyl phosphate  (cytosol)
   Genes: BBDE_RS05575
   MetaNetX MNXR55989

15. Teichoic acid glucose substituted export
   Peptidoglycan polymer (n-1 subunits) + Prenol-45n teichoic acid-glucose substituted <-> glycerol teichoic acid (n=45), linked, glucose substituted + Undecaprenyl phosphate  (cytosol)
   Genes: unknown gene and (BBDE_RS09770 or BBDE_RS06970)
   MetaNetX MNXR28653

16. Teichoic acid unsubstituted export
   Peptidoglycan polymer (n-1 subunits) + Prenol-45n teichoic acid <-> glycerol teichoic acid (n=45), linked, unsubstituted + Undecaprenyl phosphate  (cytosol)
   Genes: (BBDE_RS06970 or BBDE_RS09770) and unknown gene
   MetaNetX MNXR28652

17. Polyglycerol-phosphate alpha-glucosyltransferase
   Prenol-45n teichoic acid + 45 UDPglucose <-> 45 H+ + Prenol-45n teichoic acid-glucose substituted + 45 UDP  (cytosol)
   MetaNetX MNXR80491

18. glucosamine-1-phosphate N-acetyltransferase, EC 2.3.1.157
   Acetyl-CoA + D-Glucosamine 1-phosphate -> N-Acetyl-D-glucosamine 1-phosphate + CoA + H+  (cytosol)
   Genes: glmU and glmU
   MetaNetX MNXR2417

19. glutamine synthetase (uaaAgld), EC 6.3.1.2
   ATP + Ammonium + Undecaprenyl-diphospho-N-acetylmuramoyl-(N-acetylglucosamine)-L-alanyl-D-glutamyl-L-lysyl-D-alanyl-D-alanine -> ADP + H+ + phosphate + Undecaprenyl-diphospho-N-acetylmuramoyl-(N-acetylglucosamine)-L-alanyl-D-glutaminyl-L-lysyl-D-alanyl-D-alanine  (cytosol)
   Genes: glnA or glnA
   MetaNetX MNXR83019

20. isoheptadecanoyl-UDP-glucosyltransferase (monoglucosyl)
   1,2-Diisoheptadecanoyl-sn-glycerol + UDPglucose <-> H+ + Monoglucosyl-1,2 diisoheptadecanoylglycerol + UDP  (cytosol)
   MetaNetX MNXR80528

21. isoheptadecanoyl-UDP-glucosyltransferase (diglucosyl)
   Monoglucosyl-1,2 diisoheptadecanoylglycerol + UDPglucose <-> Diglucosyl-1,2 diisoheptadecanoylglycerol + H+ + UDP  (cytosol)
   MetaNetX MNXR80519

22. isoheptadecanoyl-lipoteichoic acid synthesis (n=24), linked, unsubstituted, EC 2.7.8.12
   24 CDPglycerol + Diglucosyl-1,2 diisoheptadecanoylglycerol <-> 24 CMP + 24 H+ + Isoheptadecanoyllipoteichoic acid (n=24), linked, unsubstituted  (cytosol)
   MetaNetX MNXR28749

23. Isoheptadecanoyl-lipoteichoic acid synthesis n=24 linked glucose substituted
   Isoheptadecanoyllipoteichoic acid (n=24), linked, unsubstituted + 24 UDPglucose <-> 24 H+ + Isoheptadecanoyllipoteichoic acid (n=24), linked, glucose substituted + 24 UDP  (cytosol)
   MetaNetX MNXR80537

24. Isoheptadecanoyl-lipoteichoic acid synthesis n=24 unlinked D-alanine substituted
   24 D-alanine + 24 ATP + Isoheptadecanoyllipoteichoic acid (n=24), linked, unsubstituted -> 24 AMP + 24 H2O + Isoheptadecanoyllipoteichoic acid (n=24), linked, D-alanine substituted + 24 Diphosphate  (cytosol)
   MetaNetX MNXR28776

25. isoheptadecanoyl-lipoteichoic acid synthesis (n=24), linked, N-acetylglucosamine substituted, EC 2.7.8.-
   Isoheptadecanoyllipoteichoic acid (n=24), linked, unsubstituted + 24 UDP-N-acetyl-alpha-D-glucosamine(2-) <-> 24 H+ + Isoheptadecanoyllipoteichoic acid (n=24), linked, N-acetyl-D-glucosamine + 24 UDP  (cytosol)
   Genes: BBDE_RS02985
   MetaNetX MNXR67457

26. phosphoglucosamine mutase, EC 5.4.2.10
   D-Glucosamine 1-phosphate <-> D-Glucosamine 6-phosphate  (cytosol)
   Genes: glmM
   MetaNetX MNXR4183

27. Stearoyl-UDP-glucosyltransferase monoglucosyl
   1,2-Diacyl-sn-glycerol (dioctadecanoyl, n-C18:0) + UDPglucose -> H+ + Monoglucosyl-1,2 distearoylglycerol + UDP  (cytosol)
   MetaNetX MNXR94335

28. Stearoyl-UDP-glucosyltransferase diglucosyl
   Monoglucosyl-1,2 distearoylglycerol + UDPglucose -> Diglucosyl-1,2 distearoylglycerol + H+ + UDP  (cytosol)
   MetaNetX MNXR80518

29. stearoyl-lipoteichoic acid synthesis (n=24), linked, unsubstituted, EC 2.7.8.12
   24 CDPglycerol + Diglucosyl-1,2 distearoylglycerol <-> 24 CMP + 24 H+ + Stearoyllipoteichoic acid (n=24), linked, unsubstituted  (cytosol)
   MetaNetX MNXR28748

30. Stearoyl-lipoteichoic acsd synthesis n=24 linked glucose substituted
   Stearoyllipoteichoic acid (n=24), linked, unsubstituted + 24 UDPglucose <-> 24 H+ + Stearoyllipoteichoic acid (n=24), linked, glucose substituted + 24 UDP  (cytosol)
   MetaNetX MNXR80536

31. Stearoyl-lipoteichoic acid synthesis n=24 unlinked D-alanine substituted
   24 D-alanine + 24 ATP + Stearoyllipoteichoic acid (n=24), linked, unsubstituted -> 24 AMP + 24 H2O + 24 Diphosphate + Stearoyllipoteichoic acid (n=24), linked, D-alanine substituted  (cytosol)
   MetaNetX MNXR28775

32. stearoyl-lipoteichoic acid synthesis (n=24), linked, N-acetylglucosamine substituted, EC 2.7.8.-
   Stearoyllipoteichoic acid (n=24), linked, unsubstituted + 24 UDP-N-acetyl-alpha-D-glucosamine(2-) <-> 24 H+ + Stearoyllipoteichoic acid (n=24), linked, N-acetyl-D-glucosamine + 24 UDP  (cytosol)
   Genes: BBDE_RS02985
   MetaNetX MNXR67456

33. DTDP-4-Dehydrorhamnose 3, 5-Epimerase, EC 5.1.3.13
   dTDP-4-dehydro-6-deoxy-alpha-D-glucose(2-) -> dTDP-4-dehydro-6-deoxy-L-mannose(2-)  (cytosol)
   Genes: BBDE_RS08940
   MetaNetX MNXR74752

34. anteisoheptadecanoyl-lipoteichoic acid synthesis (n=24), linked, unsubstituted, EC 2.7.8.12
   24 CDPglycerol + Diglucosyl-1,2 dianteisoheptadecanoylglycerol <-> Anteisoheptadecanoyllipoteichoic acid (n=24), linked, unsubstituted + 24 CMP + 24 H+  (cytosol)
   MetaNetX MNXR28750

35. Anteisoheptadecanoyl-lipoteichoic acid synthesis n=24 linked glucose substituted
   Anteisoheptadecanoyllipoteichoic acid (n=24), linked, unsubstituted + 24 UDPglucose <-> Anteisoheptadecanoyllipoteichoic acid (n=24), linked, glucose substituted + 24 H+ + 24 UDP  (cytosol)
   MetaNetX MNXR80538

36. Anteisoheptadecanoyl-lipoteichoic acid synthesis n=24 unlinked D-alanine substituted
   Anteisoheptadecanoyllipoteichoic acid (n=24), linked, unsubstituted + 24 D-alanine + 24 ATP -> Anteisoheptadecanoyllipoteichoic acid (n=24), linked, D-alanine substituted + 24 AMP + 24 H2O + 24 Diphosphate  (cytosol)
   MetaNetX MNXR28777

37. anteisoheptadecanoyl-lipoteichoic acid synthesis (n=24), linked, N-acetylglucosamine substituted, EC 2.7.8.-
   Anteisoheptadecanoyllipoteichoic acid (n=24), linked, unsubstituted + 24 UDP-N-acetyl-alpha-D-glucosamine(2-) <-> Anteisoheptadecanoyllipoteichoic acid (n=24), linked, N-acetyl-D-glucosamine + 24 H+ + 24 UDP  (cytosol)
   Genes: BBDE_RS02985
   MetaNetX MNXR67458

38. myristoyl-lipoteichoic acid synthesis (n=24), linked, N-acetylglucosamine substituted, EC 2.7.8.-
   Myristoyllipoteichoic acid (n=24), linked, unsubstituted + 24 UDP-N-acetyl-alpha-D-glucosamine(2-) <-> 24 H+ + Myristoyllipoteichoic acid (n=24), linked, N-acetyl-D-glucosamine + 24 UDP  (cytosol)
   Genes: BBDE_RS02985
   MetaNetX MNXR67455

39. palmitoyl-lipoteichoic acid synthesis (n=24), linked, N-acetylglucosamine substituted, EC 2.7.8.-
   Palmitoyllipoteichoic acid (n=24), linked, unsubstituted + 24 UDP-N-acetyl-alpha-D-glucosamine(2-) <-> 24 H+ + Palmitoyllipoteichoic acid (n=24), linked, N-acetyl-D-glucosamine + 24 UDP  (cytosol)
   Genes: BBDE_RS02985
   MetaNetX MNXR67454

40. anteisopentadecanoyl-lipoteichoic acid synthesis (n=24), linked, N-acetylglucosamine substituted, EC 2.7.8.-
   Anteisopentadecanoyllipoteichoic acid (n=24), linked, unsubstituted + 24 UDP-N-acetyl-alpha-D-glucosamine(2-) <-> Anteisopentadecanoyllipoteichoic acid (n=24), linked, N-acetyl-D-glucosamine + 24 H+ + 24 UDP  (cytosol)
   Genes: BBDE_RS02985
   MetaNetX MNXR67461

41. isotetradecanoyl-lipoteichoic acid synthesis (n=24), linked, N-acetylglucosamine substituted, EC 2.7.8.-
   Isotetradecanoyllipoteichoic acid (n=24), linked, unsubstituted + 24 UDP-N-acetyl-alpha-D-glucosamine(2-) <-> 24 H+ + Isotetradecanoyllipoteichoic acid (n=24), linked, N-acetyl-D-glucosamine + 24 UDP  (cytosol)
   Genes: BBDE_RS02985
   MetaNetX MNXR67459

42. isopentadecanoyl-lipoteichoic acid synthesis (n=24), linked, N-acetylglucosamine substituted, EC 2.7.8.-
   Isopentadecanoyllipoteichoic acid (n=24), linked, unsubstituted + 24 UDP-N-acetyl-alpha-D-glucosamine(2-) <-> 24 H+ + Isopentadecanoyllipoteichoic acid (n=24), linked, N-acetyl-D-glucosamine + 24 UDP  (cytosol)
   Genes: BBDE_RS02985
   MetaNetX MNXR67460

43. isohexadecanoyl-lipoteichoic acid synthesis (n=24), linked, N-acetylglucosamine substituted, EC 2.7.8.-
   Isohexadecanoyllipoteichoic acid (n=24), linked, unsubstituted + 24 UDP-N-acetyl-alpha-D-glucosamine(2-) <-> 24 H+ + Isohexadecanoyllipoteichoic acid (n=24), linked, N-acetyl-D-glucosamine + 24 UDP  (cytosol)
   Genes: BBDE_RS02985
   MetaNetX MNXR67462

44. UDP-N-acetylenolpyruvoylglucosamine reductase, EC 1.1.1.158
   H+ + NADPH + UDP-N-acetyl-3-O-(1-carboxyvinyl)-D-glucosamine -> NADP+ + UDP-N-acetylmuramate  (cytosol)
   Genes: BBDE_RS01990
   MetaNetX MNXR55988

45. UDP-N-acetylmuramoyl-L-alanine synthetase, EC 6.3.2.8
   L-alanine + ATP + UDP-N-acetylmuramate -> ADP + H+ + phosphate + UDP-N-acetylmuramoyl-L-alanine  (cytosol)
   Genes: murC
   MetaNetX MNXR55986

46. UDP-N-acetylmuramoyl-L-alanyl-D-glutamate synthetase, EC 6.3.2.9
   ATP + D-Glutamate + UDP-N-acetylmuramoyl-L-alanine -> ADP + H+ + phosphate + UDP-N-acetylmuramoyl-L-alanyl-D-glutamate  (cytosol)
   Genes: murD
   MetaNetX MNXR5205

47. UDP-N-acetylmuramoyl-L-alanyl-D-glutamyl-meso-2,6-diaminopimelate synthetase, EC 6.3.2.13
   meso-2,6-Diaminoheptanedioate + ATP + UDP-N-acetylmuramoyl-L-alanyl-D-glutamate -> ADP + H+ + phosphate + UDP-N-acetylmuramoyl-L-alanyl-D-gamma-glutamyl-meso-2,6-diaminopimelate  (cytosol)
   Genes: BBDE_RS07445
   MetaNetX MNXR5186

48. UDP-N-acetylmuramoyl-L-alanyl-D-glutamyl-meso-2,6-diaminopimeloyl-D-alanyl-D-alanine synthetase, EC 6.3.2.15
   D-Alanyl-D-alanine + ATP + UDP-N-acetylmuramoyl-L-alanyl-D-gamma-glutamyl-meso-2,6-diaminopimelate -> ADP + H+ + phosphate + UDP-N-acetylmuramoyl-L-alanyl-D-glutamyl-meso-2,6-diaminopimeloyl-D-alanyl-D-alanine  (cytosol)
   MetaNetX MNXR5251

49. Undecaprenyl diphosphate synthase, EC 2.5.1.31
   Farnesyl diphosphate + 8 Isopentenyl diphosphate -> 8 Diphosphate + Undecaprenyl diphosphate  (cytosol)
   MetaNetX MNXR55990

Genes: BBDE_RS02985, glmU, glnA, mraY, BBDE_RS01175, BBDE_RS08660, glmM, BBDE_RS08940, BBDE_RS06970, BBDE_RS09770, BBDE_RS09705, BBDE_RS07445, BBDE_RS07420, murD, murC, BBDE_RS01990, BBDE_RS05575